One subsystem of Citrobacter_portucalensis_Metacyc (JunGeng/Microbiota-D3), a genome-scale metabolic model of Citrobacter portucalensis: 5 reactions and 5 genes.

reaction | equation | compartment | EC | gene rule | PMID
phosphoribosylaminemdashglycine ligase;phosphoribosylglycinamidine synthetase;phosphoribosylglycinamide ligase | 5-phospho-beta-D-ribosylamine + ATP + glycine → N1-(5-phospho-beta-D-ribosyl)glycinamide + ADP + H+ + phosphate | system | 6.3.4.13 | purD [WP_048227505.1] | -
phosphoribosylglycinamide formyltransferase | N1-(5-phospho-beta-D-ribosyl)glycinamide + FORMYL-THF-GLU-N ⇌ N2-formyl-N1-(5-phospho-beta-D-ribosyl)glycinamide + H+ + H4PteGlun | system | 2.1.2.2 | WP_079935143.1 | -
phosphoribosylformylglycinamidine synthase;phosphoribosylformylglycinamide synthetase;phosphoribosylformylglycinamidine synthetase | N2-formyl-N1-(5-phospho-beta-D-ribosyl)glycinamide + ATP + L-glutamine + H2O → 2-(formamido)-N1-(5-phospho-beta-D-ribosyl)acetamidine + ADP + L-glutamate + H+ + phosphate | system | 6.3.5.3 | WP_079935355.1 | -
phosphoribosylformylglycinamidine cyclo-ligase;phosphoribosylformylglycinamide cyclo-ligase;phosphoribosylaminoimidazole synthetase | 2-(formamido)-N1-(5-phospho-beta-D-ribosyl)acetamidine + ATP → 5-amino-1-(5-phospho-beta-D-ribosyl)imidazole + ADP + H+ + phosphate | system | 6.3.3.1 | purM [WP_020996702.1] | -
amidophosphoribosyltransferase;phosphoribosylpyrophosphate amidotransferase | 5-phospho-beta-D-ribosylamine + L-glutamate + diphosphate ⇌ L-glutamine + 5-phospho-alpha-D-ribose 1-diphosphate + H2O | system | 2.4.2.14 | purF [WP_003028127.1] | -

Genes: purD, WP_079935143.1, WP_079935355.1, purM, purF

Subsystem: 5-aminoimidazole ribonucleotide biosynthesis I